AGORA2 Escherichia coli O104 H4 str 11 02030: Alanine and aspartate metabolism
Organism: Escherichia coli O104 H4 str 11 02030
12 reactions and 17 genes.

- L-alanine <-> D-alanine in the cytosol. Alanine Racemase (EC 5.1.1.1), encoded by 1240768.3.2578.peg or 1240768.3.2824.peg.
- 2 D-alanine + ATP -> ADP + D-Alanyl-D-alanine + H+ + phosphate in the cytosol. D-alanine--D-alanine ligase (EC 6.3.2.4), no gene assigned.
- D-alanine + FAD + H2O -> FADH2 + Ammonium + Pyruvate in the cytosol. D-Amino acid dehydrogenase (EC 1.4.99.1), encoded by WP_001266908.1 or BAE56_RS12800.
- N-acetyl-L-aspartate(2-) + H2O -> Acetate + L-aspartate in the cytosol. N-Acetyl-L-Aspartate Amidohydrolase (EC 3.5.1.15), encoded by BAE56_RS26930.
- L-aspartate + ATP + L-citrulline -> AMP + N(omega)-(L-Arginino)succinate + H+ + Diphosphate in the cytosol. Argininosuccinate Synthase (EC 6.3.4.5), encoded by 1240768.3.1619_23.peg.
- N(omega)-(L-Arginino)succinate <-> L-arginine + Fumarate in the cytosol. Argininosuccinate Lyase (EC 4.3.2.1), encoded by 1240768.3.2537_25.peg or 1240768.3.2728_26.peg.
- L-aspartate + ATP + L-glutamine + H2O -> AMP + L-asparagine + L-glutamate + H+ + Diphosphate in the cytosol. Asparagine Synthase (Glutamine-Hydrolysing) (EC 6.3.5.4), encoded by 1240768.3.3966_11.peg.
- L-aspartate + ATP + Ammonium <-> ADP + L-asparagine + H+ + phosphate in the cytosol. L Aspartate ammonia ligase ADP forming, encoded by BAE56_RS07085.
- L-asparagine + H2O -> L-aspartate + Ammonium in the cytosol. L-Asparagine Amidohydrolase / Cyanoamino Acid Metabolism / Nitrogen Metabolism Ec:3.5.1.1 Ec:3.5.1.38, encoded by 1240768.3.1292_15.peg or 1240768.3.5384_16.peg.
- L-aspartate + ATP + Ammonium -> AMP + L-asparagine + H+ + Diphosphate in the cytosol. asparagine synthetase (EC 6.3.1.1), encoded by 1240768.3.2307.peg.
- L-aspartate -> Fumarate + Ammonium in the cytosol. L-aspartase (EC 4.3.1.1), encoded by WP_000069437.1 or BAE56_RS14770.
- 2-Oxoglutarate + L-aspartate <-> L-glutamate + Oxaloacetate in the cytosol. Aspartate Transaminase (EC 2.6.1.1), encoded by 1240768.3.3207.peg or 1240768.3.4365.peg.

Genes: 1240768.3.2578.peg, 1240768.3.2824.peg, 1240768.3.2537_25.peg, 1240768.3.2728_26.peg, 1240768.3.1619_23.peg, 1240768.3.3966_11.peg, 1240768.3.2307.peg, BAE56_RS07085, WP_000069437.1, BAE56_RS14770, 1240768.3.3207.peg, 1240768.3.4365.peg, WP_001266908.1, BAE56_RS12800, BAE56_RS26930, 1240768.3.1292_15.peg, 1240768.3.5384_16.peg